One subsystem of The Consensus Genome-Scale Metabolic Model of Yeast (SysBioChalmers/yeast-GEM), a genome-scale metabolic model of Saccharomyces cerevisiae S288C: 17 reactions and 25 genes.

- H+ + L-glycine + succinyl-CoA -> 5-aminolevulinate + carbon dioxide + coenzyme A in the mitochondrion. 5-aminolevulinate synthase (EC 2.3.1.37), encoded by HEM1.
- 2 5-aminolevulinate -> H+ + 2 H2O + porphobilinogen in the cytoplasm. porphobilinogen synthase (EC 4.2.1.24), encoded by HEM2.
- H2O + 4 porphobilinogen -> 4 ammonium + preuroporphyrinogen in the cytoplasm. hydroxymethylbilane synthase (EC 2.5.1.61), encoded by HEM3.
- preuroporphyrinogen -> H2O + uroporphyrinogen III in the cytoplasm. uroporphyrinogen-III synthase (EC 4.2.1.75), encoded by HEM4.
- 4 H+ + uroporphyrinogen III -> 4 carbon dioxide + coproporphyrinogen III in the cytoplasm. uroporphyrinogen decarboxylase (uroporphyrinogen III) (EC 4.1.1.37), encoded by HEM12.
- coproporphyrinogen III + 2 H+ + oxygen -> 2 carbon dioxide + 2 H2O + protoporphyrinogen in the cytoplasm. coproporphyrinogen oxidase (O2 required) (EC 1.3.3.3), encoded by HEM13.
- 2 S-adenosyl-L-methionine + uroporphyrinogen III -> H+ + precorrin-2 + 2 S-adenosyl-L-homocysteine in the cytoplasm. uroporphyrinogen methyltransferase (EC 2.1.1.107), encoded by MET1.
- NAD + precorrin-2 -> 2 H+ + NADH + sirohydrochlorin in the cytoplasm. sirohydrochlorin dehydrogenase (EC 1.3.1.76, 4.99.1.4), encoded by MET8. PMID 11980703. model.S(601,765) curated (PR #222)
- iron(2+) + sirohydrochlorin -> 2 H+ + siroheme in the cytoplasm. sirohydrochlorin ferrochetalase (EC 1.3.1.76, 4.99.1.4), encoded by MET8. PMID 11980703. model.S(601,766) curated (PR #222)
- 3 oxygen + 2 protoporphyrinogen -> 6 H2O + 2 protoporphyrin in the mitochondrion. protoporphyrinogen oxidase (EC 1.3.3.4), encoded by HEM14.
- iron(2+) + protoporphyrin -> ferroheme b + 2 H+ in the mitochondrion. ferrochelatase (EC 4.99.1.1), encoded by HEM15.
- farnesyl diphosphate + ferroheme b + H2O -> diphosphate + heme o in the mitochondrion. Heme O synthase (EC 2.5.1.-), encoded by COX10. PMID 11788607.
- heme o + NADH + oxygen -> H2O + heme a + NAD in the mitochondrion. heme O monooxygenase (EC 1.18.1.6), encoded by COX15 or (ARH1 and YAH1). PMID 11788607.
- Cytochrome c <-> ferroheme b + Apocytochrome c in the mitochondrion. Cytochrome c apocytochrome-c-lyase (EC 4.4.1.17, 4.4.1.-), encoded by CYC3 or CYT2. added after new annotation (PR #142) | MetaNetX ID curated (PR #220)
- 4 H+ + 4 iron(2+) + oxygen <-> 2 H2O + 4 iron(3+) in the mitochondrion. Fe(II):oxygen oxidoreductase; Fe2+:oxygen oxidoreductase (EC 1.16.3.1), encoded by YFH1. added after new annotation (PR #142)
- NADPH [cytoplasm] + 2 iron(3+) [extracellular] <-> H+ [cytoplasm] + 2 iron(2+) [cytoplasm] + NADP(+) [cytoplasm]. Fe(II):NADP+ oxidoreductase (EC 1.16.1.7), encoded by FRE8 or FRE2 or FRE1 or FRE4 or FRE7 or FRE3 or FRE5. added after new annotation (PR #142)
- NADPH [cytoplasm] + 2 iron(3+) [vacuole] <-> H+ [cytoplasm] + 2 iron(2+) [cytoplasm] + NADP(+) [cytoplasm]. Fe(II):NADP+ oxidoreductase (EC 1.16.1.7), encoded by FRE6. added after new annotation (PR #142)

Genes: HEM1, HEM13, HEM15, COX15, ARH1, YAH1, COX10, HEM3, HEM2, HEM14, MET8, HEM12, MET1, HEM4, CYC3, CYT2, YFH1, FRE8, FRE2, FRE1, FRE4, FRE7, FRE3, FRE5, FRE6

Subsystem: Porphyrin and chlorophyll metabolism